Cell wall biosynthesis in Carnobacterium maltaromaticum
Subsystem of Carnobacterium_maltaromaticum_A39_bc83_testmultiplegenomes (TheMEMOLab/SalmonMicrobialGenomeAtlas_SMGA), a genome-scale metabolic model of Carnobacterium maltaromaticum. It holds 65 reactions and 58 genes.

1. N-Acetyl-D-glucosamine(anhydrous)N-Acetylmuramyl-tripeptide amidase (AGM3PA)
   N-Acetyl-D-glucosamine(anhydrous)N-Acetylmuramyl-tripeptide + H2O -> L-alanine-D-glutamate-meso-2,6-diaminoheptanedioate + N-Acetyl-D-glucosamine(anhydrous)N-Acetylmuramic acid  (cytosol)
   Genes: Carnobacterium_maltaromaticum_A39_bc83__testmultiplegenomes.RAST.CDS.3459 or Carnobacterium_maltaromaticum_A39_bc83__testmultiplegenomes.RAST.CDS.777 or Carnobacterium_maltaromaticum_A39_bc83__testmultiplegenomes.RAST.CDS.3623 or Carnobacterium_maltaromaticum_A39_bc83__testmultiplegenomes.RAST.CDS.3077 or Carnobacterium_maltaromaticum_A39_bc83__testmultiplegenomes.RAST.CDS.2049 or Carnobacterium_maltaromaticum_A39_bc83__testmultiplegenomes.RAST.CDS.982

2. anhydrous-N-Acetylmuramyl-tripeptide amidase (AM3PA)
   1,6-anhydrous-N-Acetylmuramyl-tripeptide + H2O -> L-alanine-D-glutamate-meso-2,6-diaminoheptanedioate + 1,6-anhydrous-N-Acetylmuramate  (cytosol)
   Genes: Carnobacterium_maltaromaticum_A39_bc83__testmultiplegenomes.RAST.CDS.3459 or Carnobacterium_maltaromaticum_A39_bc83__testmultiplegenomes.RAST.CDS.777 or Carnobacterium_maltaromaticum_A39_bc83__testmultiplegenomes.RAST.CDS.3623 or Carnobacterium_maltaromaticum_A39_bc83__testmultiplegenomes.RAST.CDS.2049 or Carnobacterium_maltaromaticum_A39_bc83__testmultiplegenomes.RAST.CDS.3077 or Carnobacterium_maltaromaticum_A39_bc83__testmultiplegenomes.RAST.CDS.982

3. 1,6-anhydrous-N-Acetylmuramate kinase (ANHMK)
   1,6-anhydrous-N-Acetylmuramate + ATP + H2O -> N-acetylmuramate 6-phosphate + ADP + H+  (cytosol)
   Genes: Carnobacterium_maltaromaticum_A39_bc83__testmultiplegenomes.RAST.CDS.764 or Carnobacterium_maltaromaticum_A39_bc83__testmultiplegenomes.RAST.CDS.765

4. N-acetylmuramate 6-phosphate hydrolase (ACM6PH), EC 4.2.1.126
   N-acetylmuramate 6-phosphate + H2O -> N-acetyl-D-glucosamine 6-phosphate(2-) + D-lactate  (cytosol)
   Genes: Carnobacterium_maltaromaticum_A39_bc83__testmultiplegenomes.RAST.CDS.813 or Carnobacterium_maltaromaticum_A39_bc83__testmultiplegenomes.RAST.CDS.756 or Carnobacterium_maltaromaticum_A39_bc83__testmultiplegenomes.RAST.CDS.812

5. anhydrous-N-Acetylmuramyl-tetrapeptide amidase (AM4PA)
   1,6-anhydrous-N-Acetylmuramyl-tetrapeptide + H2O -> L-alanine-D-glutamate-meso-2,6-diaminoheptanedioate-D-alanine + 1,6-anhydrous-N-Acetylmuramate  (cytosol)
   Genes: Carnobacterium_maltaromaticum_A39_bc83__testmultiplegenomes.RAST.CDS.3623 or Carnobacterium_maltaromaticum_A39_bc83__testmultiplegenomes.RAST.CDS.777 or Carnobacterium_maltaromaticum_A39_bc83__testmultiplegenomes.RAST.CDS.3459 or Carnobacterium_maltaromaticum_A39_bc83__testmultiplegenomes.RAST.CDS.982 or Carnobacterium_maltaromaticum_A39_bc83__testmultiplegenomes.RAST.CDS.2049 or Carnobacterium_maltaromaticum_A39_bc83__testmultiplegenomes.RAST.CDS.3077

6. CDP-glycerol polyglycerophosphate glycerophosphotransferase (CDPGLYCGPT)
   N-Acetyl-beta-D-mannosaminyl-1,4-N-acetyl-D- glucosaminyldiphosphoundecaprenol + 45 CDPglycerol <-> 45 CMP + 45 H+ + Prenol-45n teichoic acid  (cytosol)
   Genes: Carnobacterium_maltaromaticum_A39_bc83__testmultiplegenomes.RAST.CDS.892

7. D-alanine-polyphosphoribitol ligase (ALAPGPL)
   45 D-alanine + 45 ATP + Prenol-45n teichoic acid -> 45 AMP + 45 H2O + 45 Diphosphate + Prenol-45n teichoic acid-alanine substituted  (cytosol)
   Genes: Carnobacterium_maltaromaticum_A39_bc83__testmultiplegenomes.RAST.CDS.2505 and Carnobacterium_maltaromaticum_A39_bc83__testmultiplegenomes.RAST.CDS.2503 and Carnobacterium_maltaromaticum_A39_bc83__testmultiplegenomes.RAST.CDS.2506

8. Polyglycerol-phosphate alpha-glucosyltransferase (PGPGT)
   Prenol-45n teichoic acid + 45 UDPglucose <-> 45 H+ + Prenol-45n teichoic acid-glucose substituted + 45 UDP  (cytosol)
   Genes: Carnobacterium_maltaromaticum_A39_bc83__testmultiplegenomes.RAST.CDS.17

9. Ethanolamine ammonia-lyase (ETHAAL), EC 4.3.1.7
   Ethanolamine -> Acetaldehyde + Ammonium  (cytosol)
   Genes: (Carnobacterium_maltaromaticum_A39_bc83__testmultiplegenomes.RAST.CDS.517 or Carnobacterium_maltaromaticum_A39_bc83__testmultiplegenomes.RAST.CDS.516) or (Carnobacterium_maltaromaticum_A39_bc83__testmultiplegenomes.RAST.CDS.513 or Carnobacterium_maltaromaticum_A39_bc83__testmultiplegenomes.RAST.CDS.514 or Carnobacterium_maltaromaticum_A39_bc83__testmultiplegenomes.RAST.CDS.515) or Carnobacterium_maltaromaticum_A39_bc83__testmultiplegenomes.RAST.CDS.512

10. glucosamine-1-phosphate N-acetyltransferase (G1PACT), EC 2.3.1.157, 2.3.1.4
   Acetyl-CoA + D-Glucosamine 1-phosphate -> N-Acetyl-D-glucosamine 1-phosphate + CoA + H+  (cytosol)
   Genes: Carnobacterium_maltaromaticum_A39_bc83__testmultiplegenomes.RAST.CDS.534 and Carnobacterium_maltaromaticum_A39_bc83__testmultiplegenomes.RAST.CDS.534

11. glutamine synthetase (uaaAgld) (GLNSP1), EC 6.3.1.2
   ATP + Ammonium + Undecaprenyl-diphospho-N-acetylmuramoyl-(N-acetylglucosamine)-L-alanyl-D-glutamyl-L-lysyl-D-alanyl-D-alanine -> ADP + H+ + phosphate + Undecaprenyl-diphospho-N-acetylmuramoyl-(N-acetylglucosamine)-L-alanyl-D-glutaminyl-L-lysyl-D-alanyl-D-alanine  (cytosol)
   Genes: Carnobacterium_maltaromaticum_A39_bc83__testmultiplegenomes.RAST.CDS.2319

12. murein D,D-carboxypeptidase (murein5px4p) (periplasm) (MDDCP1)
   H2O + two disacharide linked murein units, pentapeptide crosslinked tetrapeptide (A2pm->D-ala) (middle of chain) <-> D-alanine + two disacharide linked murein units, tetrapeptide corsslinked tetrapeptide (A2pm->D-ala) (middle of chain)  (cytosol)
   Genes: Carnobacterium_maltaromaticum_A39_bc83__testmultiplegenomes.RAST.CDS.909 or Carnobacterium_maltaromaticum_A39_bc83__testmultiplegenomes.RAST.CDS.248 or Carnobacterium_maltaromaticum_A39_bc83__testmultiplegenomes.RAST.CDS.908 or Carnobacterium_maltaromaticum_A39_bc83__testmultiplegenomes.RAST.CDS.980 or Carnobacterium_maltaromaticum_A39_bc83__testmultiplegenomes.RAST.CDS.26

13. murein D,D-carboxypeptidase (murein5p4p) (periplasm) (MDDCP4)
   H2O + two linked disacharide pentapeptide and tetrapeptide murein units (uncrosslinked, middle of chain) <-> D-alanine + two linked disacharide tetrapeptide murein units (uncrosslinked, middle of chain)  (cytosol)
   Genes: Carnobacterium_maltaromaticum_A39_bc83__testmultiplegenomes.RAST.CDS.909 or Carnobacterium_maltaromaticum_A39_bc83__testmultiplegenomes.RAST.CDS.248 or Carnobacterium_maltaromaticum_A39_bc83__testmultiplegenomes.RAST.CDS.908 or Carnobacterium_maltaromaticum_A39_bc83__testmultiplegenomes.RAST.CDS.980 or Carnobacterium_maltaromaticum_A39_bc83__testmultiplegenomes.RAST.CDS.26

14. Myristoyl-lipoteichoic acid synthesis n=24 unlinked D-alanine substituted (TECA3S140)
   24 D-alanine + 24 ATP + Myristoyllipoteichoic acid (n=24), linked, unsubstituted -> 24 AMP + 24 H2O + Myristoyllipoteichoic acid (n=24), linked, D-alanine substituted + 24 Diphosphate  (cytosol)
   Genes: Carnobacterium_maltaromaticum_A39_bc83__testmultiplegenomes.RAST.CDS.2503

15. Palmitoyl-lipoteichoic acid synthesis n=24 unlinked D-alanine substituted (TECA3S160)
   24 D-alanine + 24 ATP + Palmitoyllipoteichoic acid (n=24), linked, unsubstituted -> 24 AMP + 24 H2O + Palmitoyllipoteichoic acid (n=24), linked, D-alanine substituted + 24 Diphosphate  (cytosol)
   Genes: Carnobacterium_maltaromaticum_A39_bc83__testmultiplegenomes.RAST.CDS.2503

16. Stearoyl-lipoteichoic acid synthesis n=24 unlinked D-alanine substituted (TECA3S180)
   24 D-alanine + 24 ATP + Stearoyllipoteichoic acid (n=24), linked, unsubstituted -> 24 AMP + 24 H2O + 24 Diphosphate + Stearoyllipoteichoic acid (n=24), linked, D-alanine substituted  (cytosol)
   Genes: Carnobacterium_maltaromaticum_A39_bc83__testmultiplegenomes.RAST.CDS.2503

17. Anteisopentadecanoyl-lipoteichoic acid synthesis n=24 unlinked D-alanine substituted (TECA3SAI15)
   Anteisopentadecanoyllipoteichoic acid (n=24), linked, unsubstituted + 24 D-alanine + 24 ATP -> Anteisopentadecanoyllipoteichoic acid (n=24), linked, D-alanine substituted + 24 AMP + 24 H2O + 24 Diphosphate  (cytosol)
   Genes: Carnobacterium_maltaromaticum_A39_bc83__testmultiplegenomes.RAST.CDS.2503

18. Anteisoheptadecanoyl-lipoteichoic acid synthesis n=24 unlinked D-alanine substituted (TECA3SAI17)
   Anteisoheptadecanoyllipoteichoic acid (n=24), linked, unsubstituted + 24 D-alanine + 24 ATP -> Anteisoheptadecanoyllipoteichoic acid (n=24), linked, D-alanine substituted + 24 AMP + 24 H2O + 24 Diphosphate  (cytosol)
   Genes: Carnobacterium_maltaromaticum_A39_bc83__testmultiplegenomes.RAST.CDS.2503

19. Isotetradecanoyl-lipoteichoic acid synthesis n=24 unlinked D-alanine substituted (TECA3SI14)
   24 D-alanine + 24 ATP + Isotetradecanoyllipoteichoic acid (n=24), linked, unsubstituted -> 24 AMP + 24 H2O + Isotetradecanoyllipoteichoic acid (n=24), linked, D-alanine substituted + 24 Diphosphate  (cytosol)
   Genes: Carnobacterium_maltaromaticum_A39_bc83__testmultiplegenomes.RAST.CDS.2503

20. Isopentadecanoyl-lipoteichoic acid synthesis n=24 unlinked D-alanine substituted (TECA3SI15)
   24 D-alanine + 24 ATP + Isopentadecanoyllipoteichoic acid (n=24), linked, unsubstituted -> 24 AMP + 24 H2O + Isopentadecanoyllipoteichoic acid (n=24), linked, D-alanine substituted + 24 Diphosphate  (cytosol)
   Genes: Carnobacterium_maltaromaticum_A39_bc83__testmultiplegenomes.RAST.CDS.2503

21. Isohexadecanoyl-lipoteichoic acid synthesis n=24 unlinked D-alanine substituted (TECA3SI16)
   24 D-alanine + 24 ATP + Isohexadecanoyllipoteichoic acid (n=24), linked, unsubstituted -> 24 AMP + 24 H2O + Isohexadecanoyllipoteichoic acid (n=24), linked, D-alanine substituted + 24 Diphosphate  (cytosol)
   Genes: Carnobacterium_maltaromaticum_A39_bc83__testmultiplegenomes.RAST.CDS.2503

22. Isoheptadecanoyl-lipoteichoic acid synthesis n=24 unlinked D-alanine substituted (TECA3SI17)
   24 D-alanine + 24 ATP + Isoheptadecanoyllipoteichoic acid (n=24), linked, unsubstituted -> 24 AMP + 24 H2O + Isoheptadecanoyllipoteichoic acid (n=24), linked, D-alanine substituted + 24 Diphosphate  (cytosol)
   Genes: Carnobacterium_maltaromaticum_A39_bc83__testmultiplegenomes.RAST.CDS.2503

23. murein D,D-endopeptidase (murein4px4px4p) (periplasm) (MDDEP4)
   H2O + three disacharide linked murein units (tetrapeptide crosslinked tetrapeptide (A2pm->D-ala) & tetrapeptide corsslinked tetrapepti... <Preview truncated at 128 characters> <-> three disacharide linked murein units (tetrapeptide crosslinked tetrapeptide (A2pm->D-ala), one uncrosslinked tetrapaptide) (mid... <Preview truncated at 128 characters>  (cytosol)
   Genes: Carnobacterium_maltaromaticum_A39_bc83__testmultiplegenomes.RAST.CDS.909 or Carnobacterium_maltaromaticum_A39_bc83__testmultiplegenomes.RAST.CDS.248 or Carnobacterium_maltaromaticum_A39_bc83__testmultiplegenomes.RAST.CDS.908 or Carnobacterium_maltaromaticum_A39_bc83__testmultiplegenomes.RAST.CDS.980 or Carnobacterium_maltaromaticum_A39_bc83__testmultiplegenomes.RAST.CDS.26

24. phosphoglucosamine mutase (PGAMT), EC 5.4.2.10
   D-Glucosamine 1-phosphate <-> D-Glucosamine 6-phosphate  (cytosol)
   Genes: Carnobacterium_maltaromaticum_A39_bc83__testmultiplegenomes.RAST.CDS.2995 or Carnobacterium_maltaromaticum_A39_bc83__testmultiplegenomes.RAST.CDS.733

25. DTDP-4-Dehydrorhamnose 3, 5-Epimerase (TDPDRE), EC 5.1.3.13
   dTDP-4-dehydro-6-deoxy-alpha-D-glucose(2-) -> dTDP-4-dehydro-6-deoxy-L-mannose(2-)  (cytosol)
   Genes: Carnobacterium_maltaromaticum_A39_bc83__testmultiplegenomes.RAST.CDS.3063

26. dTDP-6-deoxy-L-mannose:NADP+ 4-oxidoreductase (TDPDRR2)
   GDP-L-rhamnose + NADP+ <-> GDP-4-oxo-L-rhamnose + H+ + NADPH  (cytosol)
   Genes: Carnobacterium_maltaromaticum_A39_bc83__testmultiplegenomes.RAST.CDS.3061

27. myristoyl-lipoteichoic acid synthesis (n=24), linked, unsubstituted (TECA1S140)
   24 CDPglycerol + Diglucosyl-1,2 dimyristoylglycerol <-> 24 CMP + 24 H+ + Myristoyllipoteichoic acid (n=24), linked, unsubstituted  (cytosol)
   Genes: Carnobacterium_maltaromaticum_A39_bc83__testmultiplegenomes.RAST.CDS.892

28. Myristoyl-lipoteichoic acid synthesis n=24 linked glucose substituted (TECA2S140)
   Myristoyllipoteichoic acid (n=24), linked, unsubstituted + 24 UDPglucose <-> 24 H+ + Myristoyllipoteichoic acid (n=24), linked, glucose substituted + 24 UDP  (cytosol)
   Genes: Carnobacterium_maltaromaticum_A39_bc83__testmultiplegenomes.RAST.CDS.17

29. myristoyl-lipoteichoic acid synthesis (n=24), linked, N-acetylglucosamine substituted (TECA5S140)
   Myristoyllipoteichoic acid (n=24), linked, unsubstituted + 24 UDP-N-acetyl-alpha-D-glucosamine(2-) <-> 24 H+ + Myristoyllipoteichoic acid (n=24), linked, N-acetyl-D-glucosamine + 24 UDP  (cytosol)
   Genes: Carnobacterium_maltaromaticum_A39_bc83__testmultiplegenomes.RAST.CDS.3045

30. palmitoyl-lipoteichoic acid synthesis (n=24), linked, unsubstituted (TECA1S160)
   24 CDPglycerol + Diglucosyl-1,2 dipalmitoylglycerol <-> 24 CMP + 24 H+ + Palmitoyllipoteichoic acid (n=24), linked, unsubstituted  (cytosol)
   Genes: Carnobacterium_maltaromaticum_A39_bc83__testmultiplegenomes.RAST.CDS.892

31. Palmitoyl-lipoteichoic acid synthesis n=24 linked glucose substituted (TECA2S160)
   Palmitoyllipoteichoic acid (n=24), linked, unsubstituted + 24 UDPglucose <-> 24 H+ + Palmitoyllipoteichoic acid (n=24), linked, glucose substituted + 24 UDP  (cytosol)
   Genes: Carnobacterium_maltaromaticum_A39_bc83__testmultiplegenomes.RAST.CDS.17

32. palmitoyl-lipoteichoic acid synthesis (n=24), linked, N-acetylglucosamine substituted (TECA5S160)
   Palmitoyllipoteichoic acid (n=24), linked, unsubstituted + 24 UDP-N-acetyl-alpha-D-glucosamine(2-) <-> 24 H+ + Palmitoyllipoteichoic acid (n=24), linked, N-acetyl-D-glucosamine + 24 UDP  (cytosol)
   Genes: Carnobacterium_maltaromaticum_A39_bc83__testmultiplegenomes.RAST.CDS.3045

33. stearoyl-lipoteichoic acid synthesis (n=24), linked, unsubstituted (TECA1S180)
   24 CDPglycerol + Diglucosyl-1,2 distearoylglycerol <-> 24 CMP + 24 H+ + Stearoyllipoteichoic acid (n=24), linked, unsubstituted  (cytosol)
   Genes: Carnobacterium_maltaromaticum_A39_bc83__testmultiplegenomes.RAST.CDS.892

34. Stearoyl-lipoteichoic acsd synthesis n=24 linked glucose substituted (TECA2S180)
   Stearoyllipoteichoic acid (n=24), linked, unsubstituted + 24 UDPglucose <-> 24 H+ + Stearoyllipoteichoic acid (n=24), linked, glucose substituted + 24 UDP  (cytosol)
   Genes: Carnobacterium_maltaromaticum_A39_bc83__testmultiplegenomes.RAST.CDS.17

35. stearoyl-lipoteichoic acid synthesis (n=24), linked, N-acetylglucosamine substituted (TECA5S180)
   Stearoyllipoteichoic acid (n=24), linked, unsubstituted + 24 UDP-N-acetyl-alpha-D-glucosamine(2-) <-> 24 H+ + Stearoyllipoteichoic acid (n=24), linked, N-acetyl-D-glucosamine + 24 UDP  (cytosol)
   Genes: Carnobacterium_maltaromaticum_A39_bc83__testmultiplegenomes.RAST.CDS.3045

36. anteisopentadecanoyl-lipoteichoic acid synthesis (n=24), linked, unsubstituted (TECA1SAI15)
   24 CDPglycerol + Diglucosyl-1,2 dianteisopentadecanoylglycerol <-> Anteisopentadecanoyllipoteichoic acid (n=24), linked, unsubstituted + 24 CMP + 24 H+  (cytosol)
   Genes: Carnobacterium_maltaromaticum_A39_bc83__testmultiplegenomes.RAST.CDS.892

37. anteisopentadecanoyl-lipoteichoic acid synthesis (n=24), linked, N-acetylglucosamine substituted (TECA5SAI15)
   Anteisopentadecanoyllipoteichoic acid (n=24), linked, unsubstituted + 24 UDP-N-acetyl-alpha-D-glucosamine(2-) <-> Anteisopentadecanoyllipoteichoic acid (n=24), linked, N-acetyl-D-glucosamine + 24 H+ + 24 UDP  (cytosol)
   Genes: Carnobacterium_maltaromaticum_A39_bc83__testmultiplegenomes.RAST.CDS.3045

38. anteisoheptadecanoyl-lipoteichoic acid synthesis (n=24), linked, unsubstituted (TECA1SAI17)
   24 CDPglycerol + Diglucosyl-1,2 dianteisoheptadecanoylglycerol <-> Anteisoheptadecanoyllipoteichoic acid (n=24), linked, unsubstituted + 24 CMP + 24 H+  (cytosol)
   Genes: Carnobacterium_maltaromaticum_A39_bc83__testmultiplegenomes.RAST.CDS.892

39. isotetradecanoyl-lipoteichoic acid synthesis (n=24), linked, unsubstituted (TECA1SI14)
   24 CDPglycerol + Diglucosyl-1,2 diisotetradecanoylglycerol <-> 24 CMP + 24 H+ + Isotetradecanoyllipoteichoic acid (n=24), linked, unsubstituted  (cytosol)
   Genes: Carnobacterium_maltaromaticum_A39_bc83__testmultiplegenomes.RAST.CDS.892

40. Isotetradecanoyl-lipoteichoic acid synthesis n=24 linked glucose substituted (TECA2SI14)
   Isotetradecanoyllipoteichoic acid (n=24), linked, unsubstituted + 24 UDPglucose <-> 24 H+ + Isotetradecanoyllipoteichoic acid (n=24), linked, glucose substituted + 24 UDP  (cytosol)
   Genes: Carnobacterium_maltaromaticum_A39_bc83__testmultiplegenomes.RAST.CDS.17

41. isotetradecanoyl-lipoteichoic acid synthesis (n=24), linked, N-acetylglucosamine substituted (TECA5SI14)
   Isotetradecanoyllipoteichoic acid (n=24), linked, unsubstituted + 24 UDP-N-acetyl-alpha-D-glucosamine(2-) <-> 24 H+ + Isotetradecanoyllipoteichoic acid (n=24), linked, N-acetyl-D-glucosamine + 24 UDP  (cytosol)
   Genes: Carnobacterium_maltaromaticum_A39_bc83__testmultiplegenomes.RAST.CDS.3045

42. isopentadecanoyl-lipoteichoic acid synthesis (n=24), linked, unsubstituted (TECA1SI15)
   24 CDPglycerol + Diglucosyl-1,2 diisopentadecanoylglycerol <-> 24 CMP + 24 H+ + Isopentadecanoyllipoteichoic acid (n=24), linked, unsubstituted  (cytosol)
   Genes: Carnobacterium_maltaromaticum_A39_bc83__testmultiplegenomes.RAST.CDS.892

43. isopentadecanoyl-lipoteichoic acid synthesis (n=24), linked, N-acetylglucosamine substituted (TECA5SI15)
   Isopentadecanoyllipoteichoic acid (n=24), linked, unsubstituted + 24 UDP-N-acetyl-alpha-D-glucosamine(2-) <-> 24 H+ + Isopentadecanoyllipoteichoic acid (n=24), linked, N-acetyl-D-glucosamine + 24 UDP  (cytosol)
   Genes: Carnobacterium_maltaromaticum_A39_bc83__testmultiplegenomes.RAST.CDS.3045

44. isohexadecanoyl-lipoteichoic acid synthesis (n=24), linked, unsubstituted (TECA1SI16)
   24 CDPglycerol + Diglucosyl-1,2 diisohexadecanoylglycerol <-> 24 CMP + 24 H+ + Isohexadecanoyllipoteichoic acid (n=24), linked, unsubstituted  (cytosol)
   Genes: Carnobacterium_maltaromaticum_A39_bc83__testmultiplegenomes.RAST.CDS.892

45. Isohexadecanoyl-lipoteichoic acid synthesis n=24 linked glucose substituted (TECA2SI16)
   Isohexadecanoyllipoteichoic acid (n=24), linked, unsubstituted + 24 UDPglucose <-> 24 H+ + Isohexadecanoyllipoteichoic acid (n=24), linked, glucose substituted + 24 UDP  (cytosol)
   Genes: Carnobacterium_maltaromaticum_A39_bc83__testmultiplegenomes.RAST.CDS.17

46. isohexadecanoyl-lipoteichoic acid synthesis (n=24), linked, N-acetylglucosamine substituted (TECA5SI16)
   Isohexadecanoyllipoteichoic acid (n=24), linked, unsubstituted + 24 UDP-N-acetyl-alpha-D-glucosamine(2-) <-> 24 H+ + Isohexadecanoyllipoteichoic acid (n=24), linked, N-acetyl-D-glucosamine + 24 UDP  (cytosol)
   Genes: Carnobacterium_maltaromaticum_A39_bc83__testmultiplegenomes.RAST.CDS.3045

47. isoheptadecanoyl-lipoteichoic acid synthesis (n=24), linked, unsubstituted (TECA1SI17)
   24 CDPglycerol + Diglucosyl-1,2 diisoheptadecanoylglycerol <-> 24 CMP + 24 H+ + Isoheptadecanoyllipoteichoic acid (n=24), linked, unsubstituted  (cytosol)
   Genes: Carnobacterium_maltaromaticum_A39_bc83__testmultiplegenomes.RAST.CDS.892

48. teichuronic acid n=45 unlinked GalNAc-GlcA repeated (TEICH45)
   45 UDP-N-acetyl-D-galactosamine(2-) + 45 UDP-D-glucuronate <-> 45 H+ + teichuronic acid (GlcA + GalNac, 45 repeating unit) + 45 UDP + 45 UMP  (cytosol)
   Genes: Carnobacterium_maltaromaticum_A39_bc83__testmultiplegenomes.RAST.CDS.3446 and Carnobacterium_maltaromaticum_A39_bc83__testmultiplegenomes.RAST.CDS.3444

49. UDP-N-acetylmuramoyl-L-alanyl-D-glutamyl-L-lysine:alanyl-D-alanine (UAAGLAA)
   D-Alanyl-D-alanine + ATP + UDP-N-acetylmuramoyl-L-alanyl-gamma-D-glutamyl-L-lysine <-> ADP + H+ + phosphate + UDP-N-acetylmuramoyl-L-alanyl-gamma-D-glutamyl-L-lysyl-D-alanyl-D-alanine  (cytosol)
   Genes: Carnobacterium_maltaromaticum_A39_bc83__testmultiplegenomes.RAST.CDS.705

50. phospho-N-acetylmuramoyl-pentapeptide-transferase (gamma-glutamate) (PAPPT2), EC 2.7.8.13
   UDP-N-acetylmuramoyl-L-alanyl-gamma-D-glutamyl-L-lysyl-D-alanyl-D-alanine + Undecaprenyl phosphate -> Undecaprenyl-diphospho-N-acetylmuramoyl-L-alanyl-gamma-D-glutamyl-L-lysyl-D-alanyl-D-alanine + UMP  (cytosol)
   Genes: Carnobacterium_maltaromaticum_A39_bc83__testmultiplegenomes.RAST.CDS.1364 or Carnobacterium_maltaromaticum_A39_bc83__testmultiplegenomes.RAST.CDS.1363

51. UDP-N-acetylglucosamine-N-acetylmuramyl-(pentapeptide)pyrophosphoryl-undecaprenol N-acetylglucosamine transferase (UAGPT2), EC 2.4.1.227
   Undecaprenyl-diphospho-N-acetylmuramoyl-L-alanyl-gamma-D-glutamyl-L-lysyl-D-alanyl-D-alanine + UDP-N-acetyl-alpha-D-glucosamine(2-) -> H+ + Undecaprenyl-diphospho-N-acetylmuramoyl-(N-acetylglucosamine)-L-alanyl-gamma-D-glutamyl-L-lysyl-D-alanyl-D-alanine + UDP  (cytosol)
   Genes: Carnobacterium_maltaromaticum_A39_bc83__testmultiplegenomes.RAST.CDS.1367

52. glutamine synthetase (uaaGgla) (GLNSP2), EC 6.3.1.2, 6.3.5.-
   ATP + Ammonium + Undecaprenyl-diphospho-N-acetylmuramoyl-(N-acetylglucosamine)-L-alanyl-gamma-D-glutamyl-L-lysyl-D-alanyl-D-alanine -> ADP + H+ + phosphate + Undecaprenyl-diphospho-N-acetylmuramoyl-(N-acetylglucosamine)-L-alanyl-D-isoglutaminyl-L-lysyl-D-alanyl-D-alanine  (cytosol)
   Genes: Carnobacterium_maltaromaticum_A39_bc83__testmultiplegenomes.RAST.CDS.2319

53. UDP-N-acetylenolpyruvoylglucosamine reductase (UAPGR), EC 1.3.1.98
   H+ + NADPH + UDP-N-acetyl-3-O-(1-carboxyvinyl)-D-glucosamine -> NADP+ + UDP-N-acetylmuramate  (cytosol)
   Genes: Carnobacterium_maltaromaticum_A39_bc83__testmultiplegenomes.RAST.CDS.3663

54. UDP-N-acetylmuramoyl-L-alanine synthetase (UAMAS), EC 6.3.2.8
   L-alanine + ATP + UDP-N-acetylmuramate -> ADP + H+ + phosphate + UDP-N-acetylmuramoyl-L-alanine  (cytosol)
   Genes: Carnobacterium_maltaromaticum_A39_bc83__testmultiplegenomes.RAST.CDS.1301 or Carnobacterium_maltaromaticum_A39_bc83__testmultiplegenomes.RAST.CDS.1300

55. UDP-N-acetylmuramoyl-L-alanyl-D-glutamate synthetase (UAMAGS), EC 6.3.2.9
   ATP + D-Glutamate + UDP-N-acetylmuramoyl-L-alanine -> ADP + H+ + phosphate + UDP-N-acetylmuramoyl-L-alanyl-D-glutamate  (cytosol)
   Genes: Carnobacterium_maltaromaticum_A39_bc83__testmultiplegenomes.RAST.CDS.1365 or Carnobacterium_maltaromaticum_A39_bc83__testmultiplegenomes.RAST.CDS.1366

56. UDP-N-acetylmuramoyl-L-alanyl-D-glutamyl-meso-2,6-diaminopimelate synthetase (UAAGDS), EC 6.3.2.13
   meso-2,6-Diaminoheptanedioate + ATP + UDP-N-acetylmuramoyl-L-alanyl-D-glutamate -> ADP + H+ + phosphate + UDP-N-acetylmuramoyl-L-alanyl-D-gamma-glutamyl-meso-2,6-diaminopimelate  (cytosol)
   Genes: Carnobacterium_maltaromaticum_A39_bc83__testmultiplegenomes.RAST.CDS.1362 or Carnobacterium_maltaromaticum_A39_bc83__testmultiplegenomes.RAST.CDS.245

57. UDP-N-acetylmuramoyl-L-alanyl-D-glutamyl-meso-2,6-diaminopimeloyl-D-alanyl-D-alanine synthetase (UGMDDS), EC 6.3.2.10
   D-Alanyl-D-alanine + ATP + UDP-N-acetylmuramoyl-L-alanyl-D-gamma-glutamyl-meso-2,6-diaminopimelate -> ADP + H+ + phosphate + UDP-N-acetylmuramoyl-L-alanyl-D-glutamyl-meso-2,6-diaminopimeloyl-D-alanyl-D-alanine  (cytosol)
   Genes: Carnobacterium_maltaromaticum_A39_bc83__testmultiplegenomes.RAST.CDS.705

58. phospho-N-acetylmuramoyl-pentapeptide-transferase (meso-2,6-diaminopimelate) (PAPPT3), EC 2.7.8.13
   Undecaprenyl phosphate + UDP-N-acetylmuramoyl-L-alanyl-D-glutamyl-meso-2,6-diaminopimeloyl-D-alanyl-D-alanine -> Undecaprenyl-diphospho-N-acetylmuramoyl-L-alanyl-D-glutamyl-meso-2,6-diaminopimeloyl-D-alanyl-D-alanine + UMP  (cytosol)
   Genes: Carnobacterium_maltaromaticum_A39_bc83__testmultiplegenomes.RAST.CDS.1363 or Carnobacterium_maltaromaticum_A39_bc83__testmultiplegenomes.RAST.CDS.1364

59. UDP-N-acetylglucosamine-N-acetylmuramyl-(pentapeptide)pyrophosphoryl-undecaprenol N-acetylglucosamine transferase (UAGPT3), EC 2.4.1.227
   UDP-N-acetyl-alpha-D-glucosamine(2-) + Undecaprenyl-diphospho-N-acetylmuramoyl-L-alanyl-D-glutamyl-meso-2,6-diaminopimeloyl-D-alanyl-D-alanine -> H+ + Undecaprenyl-diphospho-N-acetylmuramoyl-(N-acetylglucosamine)-L-ala-D-glu-meso-2,6-diaminopimeloyl-D-ala-D-ala + UDP  (cytosol)
   Genes: Carnobacterium_maltaromaticum_A39_bc83__testmultiplegenomes.RAST.CDS.1367

60. glutamine synthetase (uaagmda) (GLNSP3), EC 6.3.1.2
   ATP + Ammonium + Undecaprenyl-diphospho-N-acetylmuramoyl-(N-acetylglucosamine)-L-ala-D-glu-meso-2,6-diaminopimeloyl-D-ala-D-ala -> ADP + H+ + phosphate + Undecaprenyl-diphospho-N-acetylmuramoyl-(N-acetylglucosamine)-L-alanyl-D-glutaminyl-meso-2,6-diaminopimeloyl-D-alanyl-D-alanine  (cytosol)
   Genes: Carnobacterium_maltaromaticum_A39_bc83__testmultiplegenomes.RAST.CDS.2319

61. Peptidoglycan subunit synthesis (PEPGLY)
   Peptidoglycan polymer (n-1 subunits) + H+ + Undecaprenyl-diphospho-N-acetylmuramoyl-(N-acetylglucosamine)-L-ala-D-glu-meso-2,6-diaminopimeloyl-D-ala-D-ala -> Peptidoglycan polymer (n subunits) + CO2 + Undecaprenyl diphosphate  (cytosol)
   Genes: Carnobacterium_maltaromaticum_A39_bc83__testmultiplegenomes.RAST.CDS.2478 or Carnobacterium_maltaromaticum_A39_bc83__testmultiplegenomes.RAST.CDS.2479 or Carnobacterium_maltaromaticum_A39_bc83__testmultiplegenomes.RAST.CDS.2477 or Carnobacterium_maltaromaticum_A39_bc83__testmultiplegenomes.RAST.CDS.1799 or Carnobacterium_maltaromaticum_A39_bc83__testmultiplegenomes.RAST.CDS.1273 or Carnobacterium_maltaromaticum_A39_bc83__testmultiplegenomes.RAST.CDS.2480

62. undecaprenyl-diphosphatase (UDCPDP)
   H2O + Undecaprenyl diphosphate -> H+ + phosphate + Undecaprenyl phosphate  (cytosol)
   Genes: Carnobacterium_maltaromaticum_A39_bc83__testmultiplegenomes.RAST.CDS.819

63. UDP-N-acetylglucosamine:undecaprenylphosphate N-acetylglucosamine -1-phosphate transferase (ACGAMT)
   UDP-N-acetyl-alpha-D-glucosamine(2-) + Undecaprenyl phosphate -> UMP + Undecaprenyl diphospho N-acetyl-glucosamine  (cytosol)
   Genes: Carnobacterium_maltaromaticum_A39_bc83__testmultiplegenomes.RAST.CDS.3045

64. UDP-N-acetylmuramoyl-L-alanyl-D-gamma-glutamyl-meso-2,6-diaminopimelate-D-alanine L,D-carboxypeptidase (UM4PCP)
   H2O + UDP-N-acetylmuramoyl-L-alanyl-D-gamma-glutamyl-meso-2,6-diaminopimelate-D-alanine -> D-alanine + UDP-N-acetylmuramoyl-L-alanyl-D-gamma-glutamyl-meso-2,6-diaminopimelate  (cytosol)
   Genes: Carnobacterium_maltaromaticum_A39_bc83__testmultiplegenomes.RAST.CDS.2067 or Carnobacterium_maltaromaticum_A39_bc83__testmultiplegenomes.RAST.CDS.2068 or Carnobacterium_maltaromaticum_A39_bc83__testmultiplegenomes.RAST.CDS.1894

65. URFGTT, EC 2.1.1.163, 2.1.1.201
   2-Octaprenyl-6-methoxy-1,4-benzoquinone + S-Adenosyl-L-methionine -> 2-Octaprenyl-3-methyl-6-methoxy-1,4-benzoquinone + S-Adenosyl-L-homocysteine + H+  (cytosol)
   Genes: Carnobacterium_maltaromaticum_A39_bc83__testmultiplegenomes.RAST.CDS.666